Pathway: Metabolic pathways - Vibrio parahaemolyticus RIMD 2210633 (part 2 of 9)
KEGG pathway vpa01100
Organism: Vibrio parahaemolyticus RIMD 2210633 (Prokaryotes > Bacteria > other Gammaproteobacteria > Vibrio)
The steps and any description are KEGG's general ones. This genome's genes are matched to them by orthology.

## Citrate cycle (TCA cycle, Krebs cycle) (module M00009, complete in this genome)
Step 4: 2-Oxoglutarate + Enzyme N6-(lipoyl)lysine => [Dihydrolipoyllysine-residue succinyltransferase] S-succinyldihydrolipoyllysine. 2-Oxoglutarate + Thiamin diphosphate <=> 3-Carboxy-1-hydroxypropyl-ThPP + CO2 (R00621, EC 1.2.4.2). Catalysed by 2-oxoglutarate dehydrogenase E1 component: VP0847. Then: 3-Carboxy-1-hydroxypropyl-ThPP + Enzyme N6-(lipoyl)lysine <=> [Dihydrolipoyllysine-residue succinyltransferase] S-succinyldihydrolipoyllysine + Thiamin diphosphate (R03316, EC 1.2.4.2). Catalysed by 2-oxoglutarate dehydrogenase E1 component: VP0847. Alternatively: 2-Oxoglutarate + Enzyme N6-(lipoyl)lysine <=> [Dihydrolipoyllysine-residue succinyltransferase] S-succinyldihydrolipoyllysine + CO2 (R01700, EC 1.2.4.2). Catalysed by 2-oxoglutarate dehydrogenase E1 component: VP0847.
Step 5: [Dihydrolipoyllysine-residue succinyltransferase] S-succinyldihydrolipoyllysine => Succinyl-CoA + Enzyme N6-(dihydrolipoyl)lysine. Succinyl-CoA + Enzyme N6-(dihydrolipoyl)lysine <=> CoA + [Dihydrolipoyllysine-residue succinyltransferase] S-succinyldihydrolipoyllysine (R02570, EC 2.3.1.61). Catalysed by 2-oxoglutarate dehydrogenase E2 component (dihydrolipoamide succinyltransferase): VP0848.
Step 6: Enzyme N6-(dihydrolipoyl)lysine <=> Enzyme N6-(lipoyl)lysine. Enzyme N6-(dihydrolipoyl)lysine + NAD+ <=> Enzyme N6-(lipoyl)lysine + NADH + H+ (R07618, EC 1.8.1.4). Catalysed by dihydrolipoyl dehydrogenase: VP2517.
Step 7: Succinyl-CoA <=> Succinate. ATP + Succinate + CoA <=> ADP + Orthophosphate + Succinyl-CoA (R00405, EC 6.2.1.5). Catalysed by succinyl-CoA synthetase alpha subunit: VP0850; succinyl-CoA synthetase beta subunit: VP0849.
Step 8: Succinate <=> Fumarate. Quinone + Succinate <=> Hydroquinone + Fumarate (R02164, EC 1.3.5.1). Catalysed by succinate dehydrogenase flavoprotein subunit: VP0845; succinate dehydrogenase iron-sulfur subunit: VP0846; succinate dehydrogenase cytochrome b subunit: VP0843; succinate dehydrogenase membrane anchor subunit: VP0844; succinate dehydrogenase flavoprotein subunit: VP2840; succinate dehydrogenase iron-sulfur subunit: VP2841; succinate dehydrogenase subunit C: VP2842; succinate dehydrogenase subunit D: VP2843.
Step 9: Fumarate <=> (S)-Malate. (S)-Malate <=> Fumarate + H2O (R01082, EC 4.2.1.2). Catalysed by fumarate hydratase, class I: VP1873; fumarate hydratase, class II: VP2873; fumarate hydratase E: VPA0503.
Step 10: (S)-Malate <=> Oxaloacetate. (S)-Malate + NAD+ <=> Oxaloacetate + NADH + H+ (R00342, EC 1.1.1.37). Catalysed by malate dehydrogenase: VP0325.

## Valine/isoleucine biosynthesis, pyruvate => valine / 2-oxobutanoate => isoleucine (module M00019, complete in this genome)
Step 1: Pyruvate <=> (S)-2-Acetolactate. (S)-2-Acetolactate + CO2 <=> 2 Pyruvate (R00226, EC 2.2.1.6). Catalysed by acetolactate synthase I/II/III large subunit: VP0352, VP3058; acetolactate synthase I/III small subunit: VP0353; acetolactate synthase II small subunit: VP3059.
Step 2: (S)-2-Acetolactate <=> 3-Hydroxy-3-methyl-2-oxobutanoic acid (R05071, EC 1.1.1.86). Catalysed by ketol-acid reductoisomerase: VP0035.
Step 3: 3-Hydroxy-3-methyl-2-oxobutanoic acid => (R)-2,3-Dihydroxy-3-methylbutanoate. (R)-2,3-Dihydroxy-3-methylbutanoate + NADP+ <=> 3-Hydroxy-3-methyl-2-oxobutanoic acid + NADPH + H+ (R04440, EC 1.1.1.86). Catalysed by ketol-acid reductoisomerase: VP0035.
Alternative to steps 2-3: (S)-2-Acetolactate => (R)-2,3-Dihydroxy-3-methylbutanoate. (R)-2,3-Dihydroxy-3-methylbutanoate + NADP+ <=> (S)-2-Acetolactate + NADPH + H+ (R04439, EC 1.1.1.86). Catalysed by ketol-acid reductoisomerase: VP0035.
Step 4: (R)-2,3-Dihydroxy-3-methylbutanoate <=> 3-Methyl-2-oxobutanoic acid. (R)-2,3-Dihydroxy-3-methylbutanoate <=> 3-Methyl-2-oxobutanoic acid + H2O (R04441, EC 4.2.1.9). Catalysed by dihydroxy-acid dehydratase: VP3061.
Step 5: 3-Methyl-2-oxobutanoic acid <=> L-Valine. L-Valine + 2-Oxoglutarate <=> 3-Methyl-2-oxobutanoic acid + L-Glutamate (R01214, EC 2.6.1.42). Catalysed by branched-chain amino acid aminotransferase: VP3060.
Step 6: New starting compound: 2-Oxobutanoate <=> (S)-2-Aceto-2-hydroxybutanoate. Pyruvate + 2-Oxobutanoate <=> (S)-2-Aceto-2-hydroxybutanoate + CO2 (R08648, EC 2.2.1.6). Catalysed by acetolactate synthase I/II/III large subunit: VP0352, VP3058; acetolactate synthase I/III small subunit: VP0353; acetolactate synthase II small subunit: VP3059.
Step 7: (S)-2-Aceto-2-hydroxybutanoate <=> (R)-3-Hydroxy-3-methyl-2-oxopentanoate (R05069, EC 1.1.1.86). Catalysed by ketol-acid reductoisomerase: VP0035.
Step 8: (R)-3-Hydroxy-3-methyl-2-oxopentanoate => (R)-2,3-Dihydroxy-3-methylpentanoate. (R)-2,3-Dihydroxy-3-methylpentanoate + NADP+ <=> (R)-3-Hydroxy-3-methyl-2-oxopentanoate + NADPH + H+ (R05068, EC 1.1.1.86). Catalysed by ketol-acid reductoisomerase: VP0035.
Step 9: (R)-2,3-Dihydroxy-3-methylpentanoate <=> (S)-3-Methyl-2-oxopentanoic acid. (R)-2,3-Dihydroxy-3-methylpentanoate <=> (S)-3-Methyl-2-oxopentanoic acid + H2O (R05070, EC 4.2.1.9). Catalysed by dihydroxy-acid dehydratase: VP3061.
Step 10: (S)-3-Methyl-2-oxopentanoic acid <=> L-Isoleucine. L-Isoleucine + 2-Oxoglutarate <=> (S)-3-Methyl-2-oxopentanoic acid + L-Glutamate (R02199, EC 2.6.1.42). Catalysed by branched-chain amino acid aminotransferase: VP3060.

## Heme biosynthesis, plants and bacteria, glutamate => heme (module M00121, complete in this genome)
Step 1: L-Glutamate <=> L-Glutamyl-tRNA(Glu). tRNA(Glu) + L-Glutamate + ATP <=> L-Glutamyl-tRNA(Glu) + Diphosphate + AMP (R05578, EC 6.1.1.17). Catalysed by glutamyl-tRNA synthetase: gltX (VP0762).
Step 2: L-Glutamyl-tRNA(Glu) <=> (S)-4-Amino-5-oxopentanoate. L-Glutamyl-tRNA(Glu) + NADPH + H+ <=> (S)-4-Amino-5-oxopentanoate + tRNA(Glu) + NADP+ (R04109, EC 1.2.1.70). Catalysed by glutamyl-tRNA reductase: hemA (VP0742).
Step 3: (S)-4-Amino-5-oxopentanoate <=> 5-Aminolevulinate. 5-Aminolevulinate <=> (S)-4-Amino-5-oxopentanoate (R02272, EC 5.4.3.8). Catalysed by glutamate-1-semialdehyde 2,1-aminomutase: glutamate-1-semialdehyde 2 (VP0205), VP2475.
Step 4: 5-Aminolevulinate <=> Porphobilinogen. 2 5-Aminolevulinate <=> Porphobilinogen + 2 H2O (R00036, EC 4.2.1.24). Catalysed by porphobilinogen synthase: delta-aminolevulinic acid dehydratase (VP0104).
Step 5: Porphobilinogen <=> Hydroxymethylbilane. 4 Porphobilinogen + H2O <=> Hydroxymethylbilane + 4 Ammonia (R00084, EC 2.5.1.61). Catalysed by hydroxymethylbilane synthase: hemC (VP2988).
Step 6: Hydroxymethylbilane <=> Uroporphyrinogen III. Hydroxymethylbilane <=> Uroporphyrinogen III + H2O (R03165, EC 4.2.1.75). Catalysed by uroporphyrinogen-III synthase: hemD (VP2989).
Step 7: Uroporphyrinogen III <=> Coproporphyrinogen III. Uroporphyrinogen III <=> Coproporphyrinogen III + 4 CO2 (R03197, EC 4.1.1.37). Catalysed by uroporphyrinogen decarboxylase: hemE (VP2916).
Step 8: Coproporphyrinogen III <=> Protoporphyrinogen IX. Coproporphyrinogen III + Oxygen <=> Protoporphyrinogen IX + 2 CO2 + 2 H2O (R03220, EC 1.3.3.3). Catalysed by coproporphyrinogen III oxidase: coproporphyrinogen III oxidase (VP3034). Alternatively: Coproporphyrinogen III + 2 S-Adenosyl-L-methionine <=> Protoporphyrinogen IX + 2 CO2 + 2 L-Methionine + 2 5'-Deoxyadenosine (R06895, EC 1.3.98.3). Catalysed by oxygen-independent coproporphyrinogen III oxidase: coproporphyrinogen III oxidase (VP0115), coproporphyrinogen III oxidase (VP2622).
Step 9: Protoporphyrinogen IX <=> Protoporphyrin. Protoporphyrinogen IX + 3 Quinone <=> Protoporphyrin + 3 Hydroquinone (R09489, EC 1.3.5.3). Catalysed by menaquinone-dependent protoporphyrinogen oxidase: hemG (VP0033).
Step 10: Protoporphyrin <=> Heme. Protoporphyrin + Fe2+ <=> Heme + 2 H+ (R00310, EC 4.98.1.1). Catalysed by protoporphyrin/coproporphyrin ferrochelatase: hemH (VP0823).

## Histidine biosynthesis, PRPP => histidine (module M00026, complete in this genome)
Step 1: 5-Phospho-alpha-D-ribose 1-diphosphate <=> 1-(5-Phospho-D-ribosyl)-ATP. 1-(5-Phospho-D-ribosyl)-ATP + Diphosphate <=> ATP + 5-Phospho-alpha-D-ribose 1-diphosphate (R01071, EC 2.4.2.17). Catalysed by ATP phosphoribosyltransferase: VP1137.
Step 2: 1-(5-Phospho-D-ribosyl)-ATP <=> Phosphoribosyl-AMP. 1-(5-Phospho-D-ribosyl)-ATP + H2O <=> Phosphoribosyl-AMP + Diphosphate (R04035, EC 3.6.1.31). Catalysed by phosphoribosyl-AMP cyclohydrolase / phosphoribosyl-ATP pyrophosphohydrolase: VP1144.
Step 3: Phosphoribosyl-AMP <=> 5-(5-Phospho-D-ribosylaminoformimino)-1-(5-phosphoribosyl)-imidazole-4-carboxamide. Phosphoribosyl-AMP + H2O <=> 5-(5-Phospho-D-ribosylaminoformimino)-1-(5-phosphoribosyl)-imidazole-4-carboxamide (R04037, EC 3.5.4.19). Catalysed by phosphoribosyl-AMP cyclohydrolase / phosphoribosyl-ATP pyrophosphohydrolase: VP1144.
Step 4: 5-(5-Phospho-D-ribosylaminoformimino)-1-(5-phosphoribosyl)-imidazole-4-carboxamide <=> N-(5'-Phospho-D-1'-ribulosylformimino)-5-amino-1-(5''-phospho-D-ribosyl)-4-imidazolecarboxamide (R04640, EC 5.3.1.16). Catalysed by phosphoribosylformimino-5-aminoimidazole carboxamide ribotide isomerase: VP1142.
Step 5: N-(5'-Phospho-D-1'-ribulosylformimino)-5-amino-1-(5''-phospho-D-ribosyl)-4-imidazolecarboxamide <=> D-erythro-1-(Imidazol-4-yl)glycerol 3-phosphate. N-(5'-Phospho-D-1'-ribulosylformimino)-5-amino-1-(5''-phospho-D-ribosyl)-4-imidazolecarboxamide + L-Glutamine <=> D-erythro-1-(Imidazol-4-yl)glycerol 3-phosphate + 1-(5'-Phosphoribosyl)-5-amino-4-imidazolecarboxamide + L-Glutamate (R04558, EC 4.3.2.10). Catalysed by imidazole glycerol-phosphate synthase subunit HisF: VP1143; imidazole glycerol-phosphate synthase subunit HisH: VP1141.
Step 6: D-erythro-1-(Imidazol-4-yl)glycerol 3-phosphate <=> 3-(Imidazol-4-yl)-2-oxopropyl phosphate. D-erythro-1-(Imidazol-4-yl)glycerol 3-phosphate <=> 3-(Imidazol-4-yl)-2-oxopropyl phosphate + H2O (R03457, EC 4.2.1.19). Catalysed by imidazoleglycerol-phosphate dehydratase / histidinol-phosphatase: VP1140.
Step 7: 3-(Imidazol-4-yl)-2-oxopropyl phosphate <=> L-Histidinol phosphate. L-Histidinol phosphate + 2-Oxoglutarate <=> 3-(Imidazol-4-yl)-2-oxopropyl phosphate + L-Glutamate (R03243, EC 2.6.1.9). Catalysed by histidinol-phosphate aminotransferase: VP1139.
Step 8: L-Histidinol phosphate <=> L-Histidinol. L-Histidinol phosphate + H2O <=> L-Histidinol + Orthophosphate (R03013, EC 3.1.3.15). Catalysed by imidazoleglycerol-phosphate dehydratase / histidinol-phosphatase: VP1140.
Step 9: L-Histidinol <=> L-Histidinal. L-Histidinol + NAD+ <=> L-Histidinal + NADH + H+ (R03012, EC 1.1.1.23). Catalysed by histidinol dehydrogenase: VP1138.
Step 10: L-Histidinal <=> L-Histidine. L-Histidinal + H2O + NAD+ <=> L-Histidine + NADH + H+ (R01163, EC 1.1.1.23). Catalysed by histidinol dehydrogenase: VP1138.

## Lysine biosynthesis, succinyl-DAP pathway, aspartate => lysine (module M00016, complete in this genome)
Step 1: L-Aspartate <=> 4-Phospho-L-aspartate. ATP + L-Aspartate <=> ADP + 4-Phospho-L-aspartate (R00480, EC 2.7.2.4). Catalysed by aspartate kinase: VP1719, VP2547, VP2715; bifunctional aspartokinase / homoserine dehydrogenase 1: VP0494; bifunctional aspartokinase / homoserine dehydrogenase 2: VP2764.
Step 2: 4-Phospho-L-aspartate <=> L-Aspartate 4-semialdehyde. L-Aspartate 4-semialdehyde + Orthophosphate + NADP+ <=> 4-Phospho-L-aspartate + NADPH + H+ (R02291, EC 1.2.1.11). Catalysed by aspartate-semialdehyde dehydrogenase: VP2124, VP2192.
Step 3: L-Aspartate 4-semialdehyde <=> (2S,4S)-4-Hydroxy-2,3,4,5-tetrahydrodipicolinate. L-Aspartate 4-semialdehyde + Pyruvate <=> (2S,4S)-4-Hydroxy-2,3,4,5-tetrahydrodipicolinate + H2O (R10147, EC 4.3.3.7). Catalysed by 4-hydroxy-tetrahydrodipicolinate synthase: VP2273.
Step 4: (2S,4S)-4-Hydroxy-2,3,4,5-tetrahydrodipicolinate <=> 2,3,4,5-Tetrahydrodipicolinate. 2,3,4,5-Tetrahydrodipicolinate + NAD+ + H2O <=> (2S,4S)-4-Hydroxy-2,3,4,5-tetrahydrodipicolinate + NADH + H+ (R04198, EC 1.17.1.8). Catalysed by 4-hydroxy-tetrahydrodipicolinate reductase: VP0469. Alternatively: 2,3,4,5-Tetrahydrodipicolinate + NADP+ + H2O <=> (2S,4S)-4-Hydroxy-2,3,4,5-tetrahydrodipicolinate + NADPH + H+ (R04199, EC 1.17.1.8). Catalysed by 4-hydroxy-tetrahydrodipicolinate reductase: VP0469.
Step 5: 2,3,4,5-Tetrahydrodipicolinate <=> N-Succinyl-2-L-amino-6-oxoheptanedioate. Succinyl-CoA + 2,3,4,5-Tetrahydrodipicolinate + H2O <=> CoA + N-Succinyl-2-L-amino-6-oxoheptanedioate (R04365, EC 2.3.1.117). Catalysed by 2,3,4,5-tetrahydropyridine-2,6-dicarboxylate N-succinyltransferase: VP2380.
Step 6: N-Succinyl-2-L-amino-6-oxoheptanedioate <=> N-Succinyl-LL-2,6-diaminoheptanedioate. N-Succinyl-LL-2,6-diaminoheptanedioate + 2-Oxoglutarate <=> N-Succinyl-2-L-amino-6-oxoheptanedioate + L-Glutamate (R04475, EC 2.6.1.17). Catalysed by acetylornithine/N-succinyldiaminopimelate aminotransferase: VP2797.
Step 7: N-Succinyl-LL-2,6-diaminoheptanedioate <=> LL-2,6-Diaminoheptanedioate. N-Succinyl-LL-2,6-diaminoheptanedioate + H2O <=> Succinate + LL-2,6-Diaminoheptanedioate (R02734, EC 3.5.1.18). Catalysed by succinyl-diaminopimelate desuccinylase: VP2269.
Step 8: LL-2,6-Diaminoheptanedioate <=> meso-2,6-Diaminoheptanedioate (R02735, EC 5.1.1.7). Catalysed by diaminopimelate epimerase: VP2983.
Step 9: meso-2,6-Diaminoheptanedioate <=> L-Lysine. meso-2,6-Diaminoheptanedioate <=> L-Lysine + CO2 (R00451, EC 4.1.1.20). Catalysed by diaminopimelate decarboxylase: VP2984, VPA1662.

## Methionine biosynthesis, aspartate => homoserine => methionine (module M00017, complete in this genome)
Step 1: L-Aspartate <=> 4-Phospho-L-aspartate. Reaction R00480 (VP1719, VP2547, VP2715, VP0494, VP2764), as in step 1 of module M00016.
Step 2: 4-Phospho-L-aspartate <=> L-Aspartate 4-semialdehyde. Reaction R02291 (VP2124, VP2192), as in step 2 of module M00016.
Step 3: L-Aspartate 4-semialdehyde <=> L-Homoserine. L-Homoserine + NAD+ <=> L-Aspartate 4-semialdehyde + NADH + H+ (R01773, EC 1.1.1.3). Catalysed by bifunctional aspartokinase / homoserine dehydrogenase 1: VP0494; bifunctional aspartokinase / homoserine dehydrogenase 2: VP2764. Alternatively: L-Homoserine + NADP+ <=> L-Aspartate 4-semialdehyde + NADPH + H+ (R01775, EC 1.1.1.3). Catalysed by bifunctional aspartokinase / homoserine dehydrogenase 1: VP0494; bifunctional aspartokinase / homoserine dehydrogenase 2: VP2764.
Step 4: L-Homoserine <=> O-Succinyl-L-homoserine. Succinyl-CoA + L-Homoserine <=> CoA + O-Succinyl-L-homoserine (R01777, EC 2.3.1.46). Catalysed by homoserine O-succinyltransferase/O-acetyltransferase: VP1751.
Step 5: O-Succinyl-L-homoserine <=> L-Cystathionine. O-Succinyl-L-homoserine + L-Cysteine <=> L-Cystathionine + Succinate (R03260, EC 2.5.1.48). Catalysed by cystathionine gamma-synthase: VP2765.
Step 6: From the product of step 3: L-Homoserine <=> O-Phospho-L-homoserine. ATP + L-Homoserine <=> ADP + O-Phospho-L-homoserine (R01771, EC 2.7.1.39). Catalysed by homoserine kinase: VP0495.
Step 7: O-Phospho-L-homoserine <=> L-Cystathionine. Reaction R13363. No gene is listed for this step.
Step 8: L-Cystathionine <=> L-Homocysteine. L-Cystathionine + H2O <=> L-Homocysteine + Ammonia + Pyruvate (R01286, EC 4.4.1.13). Catalysed by cysteine-S-conjugate beta-lyase: VP1182.
Step 9: L-Homocysteine <=> L-Methionine. 5-Methyltetrahydrofolate + L-Homocysteine <=> Tetrahydrofolate + L-Methionine (R00946, EC 2.1.1.13). Catalysed by 5-methyltetrahydrofolate--homocysteine methyltransferase: VP2717. Alternatively: 5-Methyltetrahydropteroyltri-L-glutamate + L-Homocysteine <=> Tetrahydropteroyltri-L-glutamate + L-Methionine (R04405, EC 2.1.1.14). Catalysed by 5-methyltetrahydropteroyltriglutamate--homocysteine methyltransferase: VP1974, VP1991.

## Cobalamin biosynthesis, cobyrinate a,c-diamide => cobalamin (module M00122, complete in this genome)
Step 1: Cob(II)yrinate a,c diamide <=> Adenosyl cobyrinate a,c diamide. 2 ATP + 2 Cob(II)yrinate a,c diamide + [Reduced NADPH---hemoprotein reductase] <=> 2 Triphosphate + 2 Adenosyl cobyrinate a,c diamide + [Oxidized NADPH---hemoprotein reductase] (R12184, EC 2.5.1.17). Catalysed by cob(I)alamin adenosyltransferase: cob(I)yrinic acid a (VP2065).
Step 2: Adenosyl cobyrinate a,c diamide <=> Adenosyl cobyrinate hexaamide. Adenosyl cobyrinate a,c diamide + 4 L-Glutamine + 4 ATP + 4 H2O <=> Adenosyl cobyrinate hexaamide + 4 L-Glutamate + 4 Orthophosphate + 4 ADP (R05225, EC 6.3.5.10). Catalysed by adenosylcobyric acid synthase: VPA0932.
Step 3: Adenosyl cobyrinate hexaamide <=> Adenosyl cobinamide. ATP + Adenosyl cobyrinate hexaamide + (R)-1-Aminopropan-2-ol <=> ADP + Orthophosphate + Adenosyl cobinamide (R07302, EC 6.3.1.10). Catalysed by adenosylcobinamide-phosphate synthase: adenosylcobinamide-phosphate synthase (VP0478).
Step 4: Adenosyl cobinamide <=> Adenosyl cobinamide phosphate. Adenosyl cobinamide + ATP <=> Adenosyl cobinamide phosphate + ADP (R05221, EC 2.7.1.156). Catalysed by adenosylcobinamide kinase / adenosylcobinamide-phosphate guanylyltransferase: cobU (VP1306). Alternatively: Adenosyl cobinamide + GTP <=> Adenosyl cobinamide phosphate + GDP (R06558, EC 2.7.1.156). Catalysed by adenosylcobinamide kinase / adenosylcobinamide-phosphate guanylyltransferase: cobU.
Alternative to steps 3-4: Adenosyl cobyrinate hexaamide <=> Adenosyl cobinamide phosphate. Adenosyl cobyrinate hexaamide + D-1-Aminopropan-2-ol O-phosphate + ATP <=> Adenosyl cobinamide phosphate + ADP + Orthophosphate (R06529, EC 6.3.1.10). Catalysed by adenosylcobinamide-phosphate synthase: adenosylcobinamide-phosphate synthase.
Step 5: Adenosyl cobinamide phosphate <=> Adenosine-GDP-cobinamide. Adenosyl cobinamide phosphate + GTP <=> Adenosine-GDP-cobinamide + Diphosphate (R05222, EC 2.7.7.62). Catalysed by adenosylcobinamide kinase / adenosylcobinamide-phosphate guanylyltransferase: cobU.
Step 6: New starting compound: Dimethylbenzimidazole <=> N1-(5-Phospho-alpha-D-ribosyl)-5,6-dimethylbenzimidazole. Nicotinate D-ribonucleotide + Dimethylbenzimidazole <=> Nicotinate + N1-(5-Phospho-alpha-D-ribosyl)-5,6-dimethylbenzimidazole + H+ (R04148, EC 2.4.2.21). Catalysed by nicotinate-nucleotide--dimethylbenzimidazole phosphoribosyltransferase: cobT (VP1304).
Step 7: N1-(5-Phospho-alpha-D-ribosyl)-5,6-dimethylbenzimidazole <=> alpha-Ribazole. N1-(5-Phospho-alpha-D-ribosyl)-5,6-dimethylbenzimidazole + H2O <=> alpha-Ribazole + Orthophosphate (R04594, EC 3.1.3.73). Catalysed by alpha-ribazole phosphatase: VP1307.
Step 8: Adenosine-GDP-cobinamide + alpha-Ribazole <=> Cobamide coenzyme. Cobamide coenzyme + GMP <=> Adenosine-GDP-cobinamide + alpha-Ribazole (R05223, EC 2.7.8.26). Catalysed by adenosylcobinamide-GDP ribazoletransferase: cobS (VP1305).

## Riboflavin biosynthesis, plants and bacteria, GTP => riboflavin/FMN/FAD (module M00125, complete in this genome)
Step 1: GTP <=> 2,5-Diamino-6-(5-phospho-D-ribosylamino)pyrimidin-4(3H)-one. GTP + 4 H2O <=> Formate + 2,5-Diamino-6-(5-phospho-D-ribosylamino)pyrimidin-4(3H)-one + 2 Orthophosphate (R00425, EC 3.5.4.25). Catalysed by GTP cyclohydrolase II: VP1921, VPA0006; 3,4-dihydroxy 2-butanone 4-phosphate synthase / GTP cyclohydrolase II: VP0681.
Step 2: 2,5-Diamino-6-(5-phospho-D-ribosylamino)pyrimidin-4(3H)-one <=> 5-Amino-6-(5'-phosphoribosylamino)uracil. 2,5-Diamino-6-(5-phospho-D-ribosylamino)pyrimidin-4(3H)-one + H2O <=> 5-Amino-6-(5'-phosphoribosylamino)uracil + Ammonia (R03459, EC 3.5.4.26). Catalysed by diaminohydroxyphosphoribosylaminopyrimidine deaminase / 5-amino-6-(5-phosphoribosylamino)uracil reductase: VP0679.
Step 3: 5-Amino-6-(5'-phosphoribosylamino)uracil <=> 5-Amino-6-(5'-phospho-D-ribitylamino)uracil. 5-Amino-6-(5'-phospho-D-ribitylamino)uracil + NADP+ <=> 5-Amino-6-(5'-phosphoribosylamino)uracil + NADPH + H+ (R03458, EC 1.1.1.193). Catalysed by diaminohydroxyphosphoribosylaminopyrimidine deaminase / 5-amino-6-(5-phosphoribosylamino)uracil reductase: VP0679.
Step 4: 5-Amino-6-(5'-phospho-D-ribitylamino)uracil <=> 5-Amino-6-(1-D-ribitylamino)uracil. 5-Amino-6-(5'-phospho-D-ribitylamino)uracil + H2O <=> 5-Amino-6-(1-D-ribitylamino)uracil + Orthophosphate (R07280, EC 3.1.3.104). Catalysed by FMN hydrolase / 5-amino-6-(5-phospho-D-ribitylamino)uracil phosphatase: VP2980.
Step 5: New starting compound: D-Ribulose 5-phosphate <=> L-3,4-Dihydroxybutan-2-one 4-phosphate. D-Ribulose 5-phosphate <=> L-3,4-Dihydroxybutan-2-one 4-phosphate + Formate (R07281, EC 4.1.99.12). Catalysed by 3,4-dihydroxy 2-butanone 4-phosphate synthase: VPA1250; 3,4-dihydroxy 2-butanone 4-phosphate synthase / GTP cyclohydrolase II: VP0681.
Step 6: 5-Amino-6-(1-D-ribitylamino)uracil + L-3,4-Dihydroxybutan-2-one 4-phosphate <=> 6,7-Dimethyl-8-(D-ribityl)lumazine. 5-Amino-6-(1-D-ribitylamino)uracil + L-3,4-Dihydroxybutan-2-one 4-phosphate <=> 6,7-Dimethyl-8-(D-ribityl)lumazine + 2 H2O + Orthophosphate (R04457, EC 2.5.1.78). Catalysed by 6,7-dimethyl-8-ribityllumazine synthase: VP0682.
Step 7: 6,7-Dimethyl-8-(D-ribityl)lumazine <=> Riboflavin. 2 6,7-Dimethyl-8-(D-ribityl)lumazine <=> Riboflavin + 5-Amino-6-(1-D-ribitylamino)uracil (R00066, EC 2.5.1.9). Catalysed by riboflavin synthase: VP0680, VP1480.
Step 8: Riboflavin <=> FMN. ATP + Riboflavin <=> ADP + FMN (R00549, EC 2.7.1.26). Catalysed by riboflavin kinase / FMN adenylyltransferase: VP0533.
Step 9: FMN <=> FAD. ATP + FMN <=> Diphosphate + FAD (R00161, EC 2.7.7.2). Catalysed by riboflavin kinase / FMN adenylyltransferase: VP0533.

## Leucine degradation, leucine => acetoacetate + acetyl-CoA (module M00036, complete in this genome)
Step 1: L-Leucine <=> 4-Methyl-2-oxopentanoate. L-Leucine + 2-Oxoglutarate <=> 4-Methyl-2-oxopentanoate + L-Glutamate (R01090, EC 2.6.1.42). Catalysed by branched-chain amino acid aminotransferase: VP3060.
Step 2: 4-Methyl-2-oxopentanoate + Enzyme N6-(lipoyl)lysine => [Dihydrolipoyllysine-residue (2-methylpropanoyl)transferase] S-(3-methylbutanoyl)dihydrolipoyllysine. 4-Methyl-2-oxopentanoate + Thiamin diphosphate <=> 3-Methyl-1-hydroxybutyl-ThPP + CO2 (R07601, EC 1.2.4.4). Catalysed by 2-oxoisovalerate dehydrogenase E1 component subunit alpha: VPA0647; 2-oxoisovalerate dehydrogenase E1 component subunit beta: VPA0646. Then: 3-Methyl-1-hydroxybutyl-ThPP + Enzyme N6-(lipoyl)lysine <=> [Dihydrolipoyllysine-residue (2-methylpropanoyl)transferase] S-(3-methylbutanoyl)dihydrolipoyllysine + Thiamin diphosphate (R07602, EC 1.2.4.4). Catalysed by 2-oxoisovalerate dehydrogenase E1 component subunit alpha: VPA0647; 2-oxoisovalerate dehydrogenase E1 component subunit beta: VPA0646.
Step 3: [Dihydrolipoyllysine-residue (2-methylpropanoyl)transferase] S-(3-methylbutanoyl)dihydrolipoyllysine <=> 3-Methylbutanoyl-CoA + Enzyme N6-(dihydrolipoyl)lysine. 3-Methylbutanoyl-CoA + Enzyme N6-(dihydrolipoyl)lysine <=> CoA + [Dihydrolipoyllysine-residue (2-methylpropanoyl)transferase] S-(3-methylbutanoyl)dihydrolipoyllysine (R04097, EC 2.3.1.168). Catalysed by 2-oxoisovalerate dehydrogenase E2 component (dihydrolipoyl transacylase): VPA0645.
Step 4: Enzyme N6-(dihydrolipoyl)lysine <=> Enzyme N6-(lipoyl)lysine. Reaction R07618 (VP2517), as in step 6 of module M00009.
Step 5: From the product of step 3: 3-Methylbutanoyl-CoA <=> 3-Methylcrotonyl-CoA. 3-Methylbutanoyl-CoA + FAD <=> 3-Methylcrotonyl-CoA + FADH2 (R04095, EC 1.3.8.4). Catalysed by isovaleryl-CoA dehydrogenase: VPA0618, VPA1125.
Step 6: 3-Methylcrotonyl-CoA <=> 3-Methylglutaconyl-CoA. ATP + 3-Methylcrotonyl-CoA + HCO3- <=> ADP + Orthophosphate + 3-Methylglutaconyl-CoA (R04138, EC 6.4.1.4). Catalysed by 3-methylcrotonyl-CoA carboxylase alpha subunit: VPA1128; 3-methylcrotonyl-CoA carboxylase beta subunit: VPA0617, VPA1126.
Step 7: 3-Methylglutaconyl-CoA <=> (S)-3-Hydroxy-3-methylglutaryl-CoA. (S)-3-Hydroxy-3-methylglutaryl-CoA <=> 3-Methylglutaconyl-CoA + H2O (R02085, EC 4.2.1.18). Catalysed by methylglutaconyl-CoA hydratase: VPA0616, VPA1127.
Step 8: (S)-3-Hydroxy-3-methylglutaryl-CoA <=> Acetoacetate. (S)-3-Hydroxy-3-methylglutaryl-CoA <=> Acetyl-CoA + Acetoacetate (R01360, EC 4.1.3.4). Catalysed by hydroxymethylglutaryl-CoA lyase: VPA0615, VPA1129.

## KDO2-lipid A biosynthesis, Raetz pathway, LpxL-LpxM type (module M00060, complete in this genome)
Step 1: UDP-N-acetyl-alpha-D-glucosamine <=> UDP-3-O-(3-hydroxytetradecanoyl)-N-acetylglucosamine. (3R)-3-Hydroxytetradecanoyl-[acyl-carrier protein] + UDP-N-acetyl-alpha-D-glucosamine <=> Acyl-carrier protein + UDP-3-O-(3-hydroxytetradecanoyl)-N-acetylglucosamine (R04567, EC 2.3.1.129). Catalysed by UDP-N-acetylglucosamine acyltransferase: VP2306.
Step 2: UDP-3-O-(3-hydroxytetradecanoyl)-N-acetylglucosamine <=> UDP-3-O-(3-hydroxytetradecanoyl)-D-glucosamine. UDP-3-O-(3-hydroxytetradecanoyl)-N-acetylglucosamine + H2O <=> UDP-3-O-(3-hydroxytetradecanoyl)-D-glucosamine + Acetate (R04587, EC 3.5.1.108). Catalysed by UDP-3-O-[3-hydroxymyristoyl] N-acetylglucosamine deacetylase: VP0465.
Step 3: UDP-3-O-(3-hydroxytetradecanoyl)-D-glucosamine <=> UDP-2,3-bis(3-hydroxytetradecanoyl)glucosamine. UDP-3-O-(3-hydroxytetradecanoyl)-D-glucosamine + (3R)-3-Hydroxytetradecanoyl-[acyl-carrier protein] <=> UDP-2,3-bis(3-hydroxytetradecanoyl)glucosamine + Acyl-carrier protein (R04550, EC 2.3.1.191). Catalysed by UDP-3-O-[3-hydroxymyristoyl] glucosamine N-acyltransferase: VP2308.
Step 4: UDP-2,3-bis(3-hydroxytetradecanoyl)glucosamine <=> Lipid X. UDP-2,3-bis(3-hydroxytetradecanoyl)glucosamine + H2O <=> UMP + Lipid X (R04549, EC 3.6.1.54). Catalysed by UDP-2,3-diacylglucosamine hydrolase: VP1148.
Step 5: UDP-2,3-bis(3-hydroxytetradecanoyl)glucosamine + Lipid X <=> Lipid A disaccharide. UDP-2,3-bis(3-hydroxytetradecanoyl)glucosamine + Lipid X <=> UDP + Lipid A disaccharide (R04606, EC 2.4.1.182). Catalysed by lipid-A-disaccharide synthase: VP2305.
Step 6: Lipid A disaccharide <=> 2,3,2'3'-Tetrakis(3-hydroxytetradecanoyl)-D-glucosaminyl-1,6-beta-D-glucosamine 1,4'-bisphosphate. ATP + Lipid A disaccharide <=> ADP + 2,3,2'3'-Tetrakis(3-hydroxytetradecanoyl)-D-glucosaminyl-1,6-beta-D-glucosamine 1,4'-bisphosphate (R04657, EC 2.7.1.130). Catalysed by tetraacyldisaccharide 4'-kinase: VP0983.
Step 7: 2,3,2'3'-Tetrakis(3-hydroxytetradecanoyl)-D-glucosaminyl-1,6-beta-D-glucosamine 1,4'-bisphosphate <=> 3-Deoxy-D-manno-octulosonyl-lipid IV(A). 2,3,2'3'-Tetrakis(3-hydroxytetradecanoyl)-D-glucosaminyl-1,6-beta-D-glucosamine 1,4'-bisphosphate + CMP-3-deoxy-D-manno-octulosonate <=> 3-Deoxy-D-manno-octulosonyl-lipid IV(A) + CMP (R04658, EC 2.4.99.12). Catalysed by 3-deoxy-D-manno-octulosonic-acid transferase: VP0211.
Step 8: 3-Deoxy-D-manno-octulosonyl-lipid IV(A) <=> KDO2-lipid IVA. 3-Deoxy-D-manno-octulosonyl-lipid IV(A) + CMP-3-deoxy-D-manno-octulosonate <=> KDO2-lipid IVA + CMP (R05074, EC 2.4.99.13). Catalysed by 3-deoxy-D-manno-octulosonic-acid transferase: VP0211.
Step 9: KDO2-lipid IVA <=> Lauroyl-KDO2-lipid IV(A). Reaction R05146. No gene is listed for this step.
Step 10: Lauroyl-KDO2-lipid IV(A) <=> KDO2-lipid A. Tetradecanoyl-[acp] + Lauroyl-KDO2-lipid IV(A) <=> KDO2-lipid A + Acyl-carrier protein (R05075, EC 2.3.1.243). Catalysed by lauroyl-Kdo2-lipid IVA myristoyltransferase: VP0213.

## Menaquinone biosynthesis, chorismate (+ polyprenyl-PP) => menaquinol (module M00116, complete in this genome)
Step 1: Chorismate <=> Isochorismate (R01717, EC 5.4.4.2). Catalysed by menaquinone-specific isochorismate synthase: VP0928.
Step 2: Isochorismate <=> 2-Succinyl-5-enolpyruvyl-6-hydroxy-3-cyclohexene-1-carboxylate. Isochorismate + 2-Oxoglutarate <=> 2-Succinyl-5-enolpyruvyl-6-hydroxy-3-cyclohexene-1-carboxylate + CO2 (R08165, EC 2.2.1.9). Catalysed by 2-succinyl-5-enolpyruvyl-6-hydroxy-3-cyclohexene-1-carboxylate synthase: VP0929.
Step 3: 2-Succinyl-5-enolpyruvyl-6-hydroxy-3-cyclohexene-1-carboxylate <=> (1R,6R)-6-Hydroxy-2-succinylcyclohexa-2,4-diene-1-carboxylate. 2-Succinyl-5-enolpyruvyl-6-hydroxy-3-cyclohexene-1-carboxylate <=> (1R,6R)-6-Hydroxy-2-succinylcyclohexa-2,4-diene-1-carboxylate + Pyruvate (R08166, EC 4.2.99.20). Catalysed by 2-succinyl-6-hydroxy-2,4-cyclohexadiene-1-carboxylate synthase: VP0930.
Step 4: (1R,6R)-6-Hydroxy-2-succinylcyclohexa-2,4-diene-1-carboxylate <=> 2-Succinylbenzoate. 2-Succinylbenzoate + H2O <=> (1R,6R)-6-Hydroxy-2-succinylcyclohexa-2,4-diene-1-carboxylate (R04031, EC 4.2.1.113). Catalysed by o-succinylbenzoate synthase: VP0932.
Step 5: 2-Succinylbenzoate <=> 2-Succinylbenzoyl-CoA. ATP + 2-Succinylbenzoate + CoA <=> AMP + Diphosphate + 2-Succinylbenzoyl-CoA (R04030, EC 6.2.1.26). Catalysed by o-succinylbenzoate---CoA ligase: VP0933.
Step 6: 2-Succinylbenzoyl-CoA <=> 1,4-Dihydroxy-2-naphthoyl-CoA. 2-Succinylbenzoyl-CoA <=> 1,4-Dihydroxy-2-naphthoyl-CoA + H2O (R07263, EC 4.1.3.36). Catalysed by naphthoate synthase: VP0931.
